One subsystem of Path2Models BMID000000142331, a genome-scale metabolic model of Candidatus Portiera aleyrodidarum BT-QVLC: 10 reactions and 8 genes.
The model assigns no subsystems; reactions are grouped by the KEGG pathway of their KEGG reaction, so a group may be only a fragment of its pathway. Arrows are two-way because the pipeline did not curate directions.

1. ATP:L-aspartate 4-phosphotransferase, EC 2.7.2.4
   ATP + L-aspartate(1-) <=> 4-phosphonato-L-aspartic acid(2-) + ADP  (intracellular)
   Genes: C548_223

2. L-Aspartate-4-semialdehyde:NADP+ oxidoreductase (phosphorylating), EC 1.2.1.11
   H(+) + 4-phosphonato-L-aspartic acid(2-) + NADPH <=> L-aspartate 4-semialdehyde + NADP(+) + phosphate  (intracellular)
   Genes: C548_034

3. L-Homoserine:NAD+ oxidoreductase, EC 1.1.1.3
   H(+) + NADH(2-) + L-aspartate 4-semialdehyde <=> L-homoserine zwitterion + NAD(+)  (intracellular)
   Genes: C548_281

4. L-homoserine:NADP+ oxidoreductase, EC 1.1.1.3
   H(+) + L-aspartate 4-semialdehyde + NADPH <=> L-homoserine zwitterion + NADP(+)  (intracellular)
   Genes: C548_281

5. 2,3,4,5-Tetrahydrodipicolinate:NADP+ oxidoreductase, EC 1.3.1.26
   H(+) + NADPH + (S)-2,3-dihydrodipicolinate <=> (S)-2,3,4,5-tetrahydrodipicolinate(2-) + NADP(+)  (intracellular)
   Genes: C548_174

6. 2,3,4,5-Tetrahydrodipicolinate:NAD+ oxidoreductase, EC 1.3.1.26
   H(+) + NADH(2-) + (S)-2,3-dihydrodipicolinate <=> (S)-2,3,4,5-tetrahydrodipicolinate(2-) + NAD(+)  (intracellular)
   Genes: C548_174

7. Succinyl-CoA:2,3,4,5-tetrahydropyridine-2,6-dicarboxylate N-succinyltransferase, EC 2.3.1.117
   H2O + (S)-2,3,4,5-tetrahydrodipicolinate(2-) + succinyl-CoA(5-) <=> CoA + L-2-succinylamino-6-oxoheptanedioate(3-)  (intracellular)
   Genes: C548_170

8. N-Succinyl-L-2,6-diaminoheptanedioate:2-oxoglutarate amino-transferase, EC 2.6.1.17
   L-2-succinylamino-6-oxoheptanedioate(3-) + L-glutamate <=> N-(3-carboxylatopropionyl)-LL-2,6-diaminopimelate(2-) + 2-oxoglutarate  (intracellular)
   Genes: C548_232

9. N-Succinyl-LL-2,6-diaminoheptanedioate amidohydrolase, EC 3.5.1.18
   succinate(2-) + (2S,6S)-2,6-diaminopimelic acid dizwitterion <=> N-(3-carboxylatopropionyl)-LL-2,6-diaminopimelate(2-) + H2O  (intracellular)
   Genes: C548_171

10. L-aspartate-4-semialdehyde hydro-lyase [adding pyruvate and cyclizing; (2S,4S)-4-hydroxy-2,3,4,5-tetrahydrodipicolinate-forming], EC 4.3.3.-, 4.3.3.7
   pyruvate + L-aspartate 4-semialdehyde <=> H(+) + H2O + (4S)-4-hydroxy-2,3,4,5-tetrahydro-(2S)-dipicolinate  (intracellular)
   Genes: C548_140

Genes: C548_223, C548_034, C548_281, C548_140, C548_174, C548_170, C548_232, C548_171

Subsystem: Lysine biosynthesis